Lactobacillus iners LactinV 01V1-a (Tjmoutinho/Lactobacillus): Histidine metabolism
Organism: Lactobacillus iners
3 reactions and 5 genes.
The model file names no subsystems; reactions are grouped by the subsystem or pathway that their identifiers have in BiGG, VMH, KEGG or MetaCyc, so a group may be only a fragment of its pathway.

- N-Formimino-L-aspartate ⇌ H2O + Imidazolone acetate in the cytosol. rxn02942 (EC 3.5.2.-), encoded by 879297_._3_._peg_._720 or 879297_._3_._peg_._721.
- H2O + N-Formyl-L-aspartate ⇌ L-Aspartate + Formate in the cytosol. N-Formyl-L-aspartate amidohydrolase (EC 3.5.1.15, 3.5.1.8), encoded by 879297_._3_._peg_._810 or 879297_._3_._peg_._811.
- L-Glutamate + 5-Formiminotetrahydrofolate ⇌ Tetrahydrofolate + N-Formimino-L-glutamate in the cytosol. 5-Formiminotetrahydrofolate:L-glutamate N-formiminotransferase (EC 2.1.2.5), encoded by 879297_._3_._peg_._360.